Metabolic pathways - Phycobium rhodophyticola (part 2 of 2)
KEGG pathway prhd01100
Organism: Phycobium rhodophyticola (Prokaryotes > Bacteria > Alphaproteobacteria > Phycobium)
Derived from the reference map by orthology, which does not show that the pathway is active here.
Only part of this genome's gene assignments is listed here.

## Further reactions
- N-Acetyl-L-glutamate 5-phosphate <=> N-Acetyl-L-glutamate 5-semialdehyde. N-Acetyl-L-glutamate 5-semialdehyde + Orthophosphate + NADP+ <=> N-Acetyl-L-glutamate 5-phosphate + NADPH + H+ (R03443, EC 1.2.1.38). Catalysed by N-acetyl-gamma-glutamyl-phosphate reductase: argC (N4R57_10410).
- Pantetheine 4'-phosphate <=> Dephospho-CoA. ATP + Pantetheine 4'-phosphate <=> Diphosphate + Dephospho-CoA (R03035, EC 2.7.7.3). Catalysed by pantetheine-phosphate adenylyltransferase: coaD (N4R57_12230).
- 2-Dehydro-3-deoxy-D-arabino-heptonate 7-phosphate <=> 3-Dehydroquinate. 2-Dehydro-3-deoxy-D-arabino-heptonate 7-phosphate <=> 3-Dehydroquinate + Orthophosphate (R03083, EC 4.2.3.4). Catalysed by 3-dehydroquinate synthase: aroB (N4R57_10710).
- Acetate <=> Acetyl-CoA. ATP + Acetate + CoA <=> AMP + Diphosphate + Acetyl-CoA (R00235, EC 6.2.1.1). Catalysed by acetyl-CoA synthetase: acs (N4R57_11025).
- 10-Formyltetrahydrofolate <=> 5,10-Methenyltetrahydrofolate. 5,10-Methenyltetrahydrofolate + H2O <=> 10-Formyltetrahydrofolate + H+ (R01655, EC 3.5.4.9). Catalysed by methylenetetrahydrofolate dehydrogenase (NADP+) / methenyltetrahydrofolate cyclohydrolase: folD (N4R57_05245).
- 5,10-Methenyltetrahydrofolate <=> 5,10-Methylenetetrahydrofolate. 5,10-Methylenetetrahydrofolate + NADP+ <=> 5,10-Methenyltetrahydrofolate + NADPH (R01220, EC 1.5.1.5). Catalysed by methylenetetrahydrofolate dehydrogenase (NADP+) / methenyltetrahydrofolate cyclohydrolase: folD.
- O-Phospho-4-hydroxy-L-threonine <=> 2-Amino-3-oxo-4-phosphonooxybutyrate. O-Phospho-4-hydroxy-L-threonine + NAD+ <=> 2-Amino-3-oxo-4-phosphonooxybutyrate + NADH + H+ (R05681, EC 1.1.1.262). Catalysed by 4-hydroxythreonine-4-phosphate dehydrogenase: pdxA (N4R57_07700).
- 2-Amino-3-oxo-4-phosphonooxybutyrate <=> 3-Amino-2-oxopropyl phosphate. 2-Amino-3-oxo-4-phosphonooxybutyrate <=> 3-Amino-2-oxopropyl phosphate + CO2 (R07406, EC 1.1.1.262). Catalysed by 4-hydroxythreonine-4-phosphate dehydrogenase: pdxA.
- Uracil <=> 5,6-Dihydrouracil. 5,6-Dihydrouracil + NAD+ <=> Uracil + NADH + H+ (R00977, EC 1.3.1.1). Catalysed by dihydropyrimidine dehydrogenase (NAD+) subunit PreA: preA (N4R57_10930).
- Thymine <=> (R)-5,6-Dihydrothymine. (R)-5,6-Dihydrothymine + NAD+ <=> Thymine + NADH + H+ (R11026, EC 1.3.1.1). Catalysed by dihydropyrimidine dehydrogenase (NAD+) subunit PreA: preA.
- L-Glutamine <=> Carbamoyl phosphate. 2 ATP + L-Glutamine + HCO3- + H2O <=> 2 ADP + Orthophosphate + L-Glutamate + Carbamoyl phosphate (R00575, EC 6.3.5.5). Catalysed by carbamoyl-phosphate synthase large subunit: carB (N4R57_03670).
- N-Carbamoyl-L-aspartate <=> (S)-Dihydroorotate. (S)-Dihydroorotate + H2O <=> N-Carbamoyl-L-aspartate (R01993, EC 3.5.2.3). Catalysed by dihydroorotase: pyrC (N4R57_08565).
- Orotidine 5'-phosphate <=> UMP. Orotidine 5'-phosphate <=> UMP + CO2 (R00965, EC 4.1.1.23). Catalysed by orotidine-5'-phosphate decarboxylase: pyrF (N4R57_00670).
- dTMP <=> dTDP. ATP + dTMP <=> ADP + dTDP (R02094, EC 2.7.4.9). Catalysed by dTMP kinase: tmk (N4R57_17235).
- dTDP <=> dTTP. ATP + dTDP <=> ADP + dTTP (R02093, EC 2.7.4.6). Catalysed by nucleoside-diphosphate kinase: ndk.
- alpha-D-Glucosamine 1-phosphate <=> N-Acetyl-alpha-D-glucosamine 1-phosphate. Acetyl-CoA + alpha-D-Glucosamine 1-phosphate <=> CoA + N-Acetyl-alpha-D-glucosamine 1-phosphate (R05332, EC 2.3.1.157). Catalysed by bifunctional UDP-N-acetylglucosamine pyrophosphorylase / glucosamine-1-phosphate N-acetyltransferase: glmU (N4R57_13650), glmU (N4R57_20010).
- N-Acetyl-alpha-D-glucosamine 1-phosphate <=> UDP-N-acetyl-alpha-D-glucosamine. UTP + N-Acetyl-alpha-D-glucosamine 1-phosphate <=> Diphosphate + UDP-N-acetyl-alpha-D-glucosamine (R00416, EC 2.7.7.23). Catalysed by bifunctional UDP-N-acetylglucosamine pyrophosphorylase / glucosamine-1-phosphate N-acetyltransferase: glmU.
- UDP-N-acetyl-alpha-D-glucosamine <=> UDP-N-acetyl-3-(1-carboxyvinyl)-D-glucosamine. Phosphoenolpyruvate + UDP-N-acetyl-alpha-D-glucosamine <=> UDP-N-acetyl-3-(1-carboxyvinyl)-D-glucosamine + Orthophosphate (R00660, EC 2.5.1.7). Catalysed by UDP-N-acetylglucosamine 1-carboxyvinyltransferase: murA (N4R57_03105).
- Molybdopterin <=> Adenylated molybdopterin. ATP + Molybdopterin <=> Diphosphate + Adenylated molybdopterin (R09726, EC 2.7.7.75). Catalysed by molybdopterin adenylyltransferase: moaB (N4R57_03925).
- (R)-2-Methylmalate <=> 2-Methylmaleate. (R)-2-Methylmalate <=> 2-Methylmaleate + H2O (R03896, EC 4.2.1.35). Catalysed by 3-isopropylmalate/(R)-2-methylmalate dehydratase small subunit: leuD.
- 2-Methylmaleate <=> D-erythro-3-Methylmalate. 2-Methylmaleate + H2O <=> D-erythro-3-Methylmalate (R03898, EC 4.2.1.35). Catalysed by 3-isopropylmalate/(R)-2-methylmalate dehydratase small subunit: leuD.
- D-erythro-3-Methylmalate <=> 2-Oxobutanoate. 2-Oxobutanoate + CO2 + NADH + H+ <=> D-erythro-3-Methylmalate + NAD+ (R00994, EC 1.1.1.85). Catalysed by 3-isopropylmalate dehydrogenase: leuB.
- Dihydrolipoylprotein <=> Lipoylprotein. Dihydrolipoylprotein + NAD+ <=> Lipoylprotein + NADH + H+ (R03815, EC 1.8.1.4). Catalysed by dihydrolipoyl dehydrogenase: lpdA.
- gamma-L-Glutamyl-L-cysteine <=> Glutathione. ATP + gamma-L-Glutamyl-L-cysteine + Glycine <=> ADP + Orthophosphate + Glutathione (R00497, EC 6.3.2.3). Catalysed by glutathione synthase: gshB (N4R57_14180).
- Ubiquinone + NADH + H+ => Ubiquinol + NAD+. Ubiquinone + NADH + H+ + 4 H+ <=> Ubiquinol + NAD+ + 4 H+ (R11945, EC 7.1.1.2). Catalysed by NADH-quinone oxidoreductase subunit F: nuoF (N4R57_13035); NADH-quinone oxidoreductase subunit H: nuoH (N4R57_13010); NADH-quinone oxidoreductase subunit I: nuoI (N4R57_13005); NADH-quinone oxidoreductase subunit K: nuoK (N4R57_12980); NADH-quinone oxidoreductase subunit L: nuoL (N4R57_12975).
- 2-Oxoadipate <=> Glutaryl-CoA. 2-Oxoadipate + CoA + NAD+ <=> Glutaryl-CoA + CO2 + NADH + H+ (R01933, EC 1.2.1.-). Catalysed by dihydrolipoyl dehydrogenase: lpdA; 2-oxoglutarate dehydrogenase E2 component (dihydrolipoamide succinyltransferase): odhB (N4R57_14475).
- Malonyl-[acyl-carrier protein] + Hexadecanoyl-[acp] <=> 3-Oxostearoyl-[acp]. Hexadecanoyl-[acp] + Malonyl-[acyl-carrier protein] <=> 3-Oxostearoyl-[acp] + Acyl-carrier protein + CO2 (R07762, EC 2.3.1.179, 2.3.1.41). Catalysed by 3-oxoacyl-[acyl-carrier-protein] synthase I: fabB; 3-oxoacyl-[acyl-carrier-protein] synthase II: fabF.
- Pantetheine 4'-phosphate <=> Dephospho-CoA. Dephospho-CoA + H2O <=> Pantetheine 4'-phosphate + AMP (R03036, EC 3.6.1.9). Catalysed by nucleoside triphosphate diphosphatase: mazG (N4R57_07650).
- Poly-beta-hydroxybutyrate <=> (R)-3-((R)-3-Hydroxybutanoyloxy)butanoate. Poly-beta-hydroxybutyrate + H2O <=> Poly[(R)-3-hydroxybutanoate]x + (R)-3-((R)-3-Hydroxybutanoyloxy)butanoate (R05118, EC 3.1.1.75). Catalysed by poly(3-hydroxybutyrate) depolymerase: phaZ (N4R57_06810).
- L-Glutamate <=> L-Glutamine. L-Glutamine + H2O <=> L-Glutamate + Ammonia (R00256, EC 6.3.5.5). Catalysed by carbamoyl-phosphate synthase large subunit: carB.
- L-Glutamate <=> D-Glutamate (R00260, EC 5.1.1.3). Catalysed by glutamate racemase: murI (N4R57_10420).
- 2-Oxoglutarate <=> L-Glutamate. 2 L-Glutamate + NADP+ <=> L-Glutamine + 2-Oxoglutarate + NADPH + H+ (R00114, EC 1.4.1.13). Catalysed by glutamate synthase (NADPH) large chain: gltB.
- L-Glutamate <=> (S)-1-Pyrroline-5-carboxylate. (S)-1-Pyrroline-5-carboxylate + NAD+ + 2 H2O <=> L-Glutamate + NADH + H+ (R00707, EC 1.2.1.88). Catalysed by RHH-type transcriptional regulator, proline utilization regulon repressor / proline dehydrogenase / delta 1-pyrroline-5-carboxylate dehydrogenase: putA.
- L-erythro-4-Hydroxyglutamate <=> L-1-Pyrroline-3-hydroxy-5-carboxylate. L-1-Pyrroline-3-hydroxy-5-carboxylate + NAD+ + 2 H2O <=> L-erythro-4-Hydroxyglutamate + NADH + H+ (R04444, EC 1.2.1.88). Catalysed by RHH-type transcriptional regulator, proline utilization regulon repressor / proline dehydrogenase / delta 1-pyrroline-5-carboxylate dehydrogenase: putA.
- L-erythro-4-Hydroxyglutamate <=> L-1-Pyrroline-3-hydroxy-5-carboxylate. L-1-Pyrroline-3-hydroxy-5-carboxylate + NADP+ + 2 H2O <=> L-erythro-4-Hydroxyglutamate + NADPH + H+ (R04445, EC 1.2.1.88). Catalysed by RHH-type transcriptional regulator, proline utilization regulon repressor / proline dehydrogenase / delta 1-pyrroline-5-carboxylate dehydrogenase: putA.
- L-erythro-4-Hydroxyglutamate <=> L-4-Hydroxyglutamate semialdehyde. L-erythro-4-Hydroxyglutamate + NADH + H+ <=> L-4-Hydroxyglutamate semialdehyde + NAD+ + H2O (R05051, EC 1.2.1.88). Catalysed by RHH-type transcriptional regulator, proline utilization regulon repressor / proline dehydrogenase / delta 1-pyrroline-5-carboxylate dehydrogenase: putA.
- (4R)-4-Hydroxy-2-oxoglutarate <=> L-erythro-4-Hydroxyglutamate. D-Aspartate + (4R)-4-Hydroxy-2-oxoglutarate <=> Oxaloacetate + L-erythro-4-Hydroxyglutamate (R05053, EC 2.6.1.21). Catalysed by D-alanine transaminase: N4R57_18990.
- Acetate <=> Acetyl adenylate. ATP + Acetate <=> Diphosphate + Acetyl adenylate (R00316, EC 6.2.1.1). Catalysed by acetyl-CoA synthetase: acs.
- Acetyl adenylate <=> Acetyl-CoA. Acetyl adenylate + CoA <=> AMP + Acetyl-CoA (R00236, EC 6.2.1.1). Catalysed by acetyl-CoA synthetase: acs.
- Methylphosphonate <=> alpha-D-Ribose 1-methylphosphonate 5-triphosphate. ATP + Methylphosphonate <=> alpha-D-Ribose 1-methylphosphonate 5-triphosphate + Adenine (R10185, EC 2.7.8.37). Catalysed by alpha-D-ribose 1-methylphosphonate 5-triphosphate synthase subunit PhnG: phnG (N4R57_01565).
- Pyruvate <=> Acetyl-CoA. Pyruvate + CoA + NAD+ <=> Acetyl-CoA + CO2 + NADH + H+ (R00209, EC 1.2.1.104). Catalysed by dihydrolipoyl dehydrogenase: lpdA.
- Pyruvate <=> D-Alanine. D-Alanine + 2-Oxoglutarate <=> Pyruvate + D-Glutamate (R01148, EC 2.6.1.21). Catalysed by D-alanine transaminase: N4R57_18990.
- Pyruvate <=> D-Alanine. D-Amino acid + Pyruvate <=> 2-Oxo acid + D-Alanine (R01344, EC 2.6.1.21). Catalysed by D-alanine transaminase: N4R57_18990.
- Sulfoacetaldehyde <=> Acetyl phosphate. Sulfoacetaldehyde + Orthophosphate <=> Acetyl phosphate + Sulfite (R05651, EC 2.3.3.15). Catalysed by sulfoacetaldehyde acetyltransferase: xsc (N4R57_21895).
- Phosphoenolpyruvate <=> Pyruvate. Nucleoside triphosphate + Pyruvate <=> NDP + Phosphoenolpyruvate (R02320, EC 2.7.1.40). Catalysed by pyruvate kinase: pyk.
- 2-Oxoglutarate <=> Succinyl-CoA. 2-Oxoglutarate + CoA + NAD+ <=> Succinyl-CoA + CO2 + NADH + H+ (R08549, EC 1.2.1.105). Catalysed by dihydrolipoyl dehydrogenase: lpdA; 2-oxoglutarate dehydrogenase E2 component (dihydrolipoamide succinyltransferase): odhB.
- (S)-3-Hydroxyisobutyrate <=> (S)-Methylmalonate semialdehyde. (S)-3-Hydroxyisobutyrate + NAD+ <=> (S)-Methylmalonate semialdehyde + NADH + H+ (R05066, EC 1.1.1.31). Catalysed by 3-hydroxyisobutyrate dehydrogenase: mmsB (N4R57_12265).
- D-Phenylalanine <=> Phenylpyruvate. D-Phenylalanine + 2-Oxoglutarate <=> Phenylpyruvate + D-Glutamate (R01582, EC 2.6.1.21). Catalysed by D-alanine transaminase: N4R57_18990.
- Itaconate <=> Itaconyl-CoA. ATP + Itaconate + CoA <=> ADP + Orthophosphate + Itaconyl-CoA (R02404, EC 6.2.1.5). Catalysed by succinyl-CoA synthetase alpha subunit: sucD; succinyl-CoA synthetase beta subunit: sucC.
- GTP <=> GMP. GTP + H2O <=> GMP + Diphosphate (R00426, EC 3.6.1.9). Catalysed by nucleoside triphosphate diphosphatase: mazG.
- GDP <=> GTP. GTP + Pyruvate <=> GDP + Phosphoenolpyruvate (R00430, EC 2.7.1.40). Catalysed by pyruvate kinase: pyk.
- Guanine <=> GMP. GMP + Diphosphate <=> Guanine + 5-Phospho-alpha-D-ribose 1-diphosphate (R01229, EC 2.4.2.8). Catalysed by hypoxanthine phosphoribosyltransferase: hpt (N4R57_09710).
- Xanthine <=> Xanthosine 5'-phosphate. Xanthosine 5'-phosphate + Diphosphate <=> Xanthine + 5-Phospho-alpha-D-ribose 1-diphosphate (R02142, EC 2.4.2.8). Catalysed by hypoxanthine phosphoribosyltransferase: hpt.
- ATP <=> AMP. ATP + H2O <=> AMP + Diphosphate (R00087, EC 3.6.1.9). Catalysed by nucleoside triphosphate diphosphatase: mazG.
- dATP <=> dADP. dATP + Pyruvate <=> dADP + Phosphoenolpyruvate (R01138, EC 2.7.1.40). Catalysed by pyruvate kinase: pyk.
- IMP <=> Hypoxanthine. IMP + Diphosphate <=> Hypoxanthine + 5-Phospho-alpha-D-ribose 1-diphosphate (R01132, EC 2.4.2.8). Catalysed by hypoxanthine phosphoribosyltransferase: hpt.
- CTP <=> CMP. CTP + H2O <=> CMP + Diphosphate (R00515, EC 3.6.1.9). Catalysed by nucleoside triphosphate diphosphatase: mazG.
- dUDP <=> dUMP. ATP + dUMP <=> ADP + dUDP (R02098, EC 2.7.4.9). Catalysed by dTMP kinase: tmk.
- D-Lysine <=> 6-Amino-2-oxohexanoate. D-Lysine + 2-Oxo acid <=> 6-Amino-2-oxohexanoate + D-Amino acid (R02851, EC 2.6.1.21). Catalysed by D-alanine transaminase: N4R57_18990.
- UMP <=> UTP. UTP + H2O <=> UMP + Diphosphate (R00662, EC 3.6.1.9). Catalysed by nucleoside triphosphate diphosphatase: mazG.
- UMP <=> Uracil. UMP + Diphosphate <=> Uracil + 5-Phospho-alpha-D-ribose 1-diphosphate (R00966, EC 2.4.2.9). Catalysed by uracil phosphoribosyltransferase: upp (N4R57_16930).
- 4-Hydroxybenzoate <=> 3,4-Dihydroxybenzoate. 4-Hydroxybenzoate + Oxygen + NADPH + H+ <=> 3,4-Dihydroxybenzoate + NADP+ + H2O (R01298, EC 1.14.13.2). Catalysed by p-hydroxybenzoate 3-monooxygenase: pobA (N4R57_10965).
- UDP-glucose <=> D-Glucose 1-phosphate. UDP-glucose + H2O <=> UMP + D-Glucose 1-phosphate (R00287, EC 3.6.1.9). Catalysed by nucleoside triphosphate diphosphatase: mazG.
- Nicotinate D-ribonucleotide <=> Nicotinate. Nicotinate D-ribonucleotide + Diphosphate + ADP + Orthophosphate <=> Nicotinate + 5-Phospho-alpha-D-ribose 1-diphosphate + ATP + H2O + H+ (R01724, EC 6.3.4.21). Catalysed by nicotinate phosphoribosyltransferase: pncB (N4R57_18070).
- Nicotinate D-ribonucleotide <=> Deamino-NAD+. Deamino-NAD+ + H2O <=> AMP + Nicotinate D-ribonucleotide (R03004, EC 3.6.1.9). Catalysed by nucleoside triphosphate diphosphatase: mazG.
- dGDP <=> dGTP. dGTP + Pyruvate <=> dGDP + Phosphoenolpyruvate (R01858, EC 2.7.1.40). Catalysed by pyruvate kinase: pyk.
- Formate <=> CO2. Formate + NAD+ <=> H+ + CO2 + NADH (R00519, EC 1.17.1.9). Catalysed by formate dehydrogenase beta subunit: N4R57_05100.
- D-Arginine <=> 5-Guanidino-2-oxopentanoate. D-Arginine + 2-Oxo acid <=> 5-Guanidino-2-oxopentanoate + D-Amino acid (R02924, EC 2.6.1.21). Catalysed by D-alanine transaminase: N4R57_18990.
- dTTP <=> dTMP. dTTP + H2O <=> dTMP + Diphosphate (R11323, EC 3.6.1.9). Catalysed by nucleoside triphosphate diphosphatase: mazG.
- Urea <=> HCO3-. Urea + 2 H2O <=> HCO3- + 2 Ammonia (R13420, EC 3.5.1.5). Catalysed by urease subunit alpha: ureC (N4R57_16530); urease subunit beta: N4R57_16535.
- 2-Hydroxyhepta-2,4-dienedioate <=> 2,4-Dihydroxyhept-2-enedioate. 2-Hydroxyhepta-2,4-dienedioate + H2O <=> 2,4-Dihydroxyhept-2-enedioate (R06897, EC 4.2.1.-). Catalysed by 2-oxo-hept-3-ene-1,7-dioate hydratase: hpaH (N4R57_10740).
- 2-Oxohept-3-enedioate <=> 2,4-Dihydroxyhept-2-enedioate. 2-Oxohept-3-enedioate + H2O <=> 2,4-Dihydroxyhept-2-enedioate (R04132, EC 4.2.1.-). Catalysed by 2-oxo-hept-3-ene-1,7-dioate hydratase: hpaH.
- Propanoate <=> Propanoyl-CoA. ATP + Propanoate + CoA <=> AMP + Diphosphate + Propanoyl-CoA (R00925, EC 6.2.1.1, 6.2.1.17). Catalysed by acetyl-CoA synthetase: acs; propionyl-CoA synthetase: prpE (N4R57_16895).
- L-Glutamate 5-semialdehyde <=> L-Glutamate. L-Glutamate 5-semialdehyde + NAD+ + H2O <=> L-Glutamate + NADH + H+ (R00245, EC 1.2.1.88). Catalysed by RHH-type transcriptional regulator, proline utilization regulon repressor / proline dehydrogenase / delta 1-pyrroline-5-carboxylate dehydrogenase: putA.
- D-Ornithine <=> 5-Amino-2-oxopentanoic acid. D-Ornithine + 2-Oxo acid <=> 5-Amino-2-oxopentanoic acid + D-Amino acid (R02459, EC 2.6.1.21). Catalysed by D-alanine transaminase: N4R57_18990.
- Glutathione disulfide <=> Glutathione. 2 Glutathione + NADP+ <=> Glutathione disulfide + NADPH + H+ (R00115, EC 1.8.1.7). Catalysed by glutathione reductase (NADPH): gor (N4R57_01165).
- ITP <=> IMP. ITP + H2O <=> IMP + Diphosphate (R00720, EC 3.6.1.66, 3.6.1.8). Catalysed by nucleoside triphosphate diphosphatase: mazG.
- ITP <=> IDP. ATP + IDP <=> ADP + ITP (R00722, EC 2.7.4.6). Catalysed by nucleoside-diphosphate kinase: ndk.
- Nicotinamide D-ribonucleotide <=> NAD+. NAD+ + H2O <=> AMP + Nicotinamide D-ribonucleotide (R00103, EC 3.6.1.9). Catalysed by nucleoside triphosphate diphosphatase: mazG.
- (3R)-3-Hydroxyacyl-[acyl-carrier protein] <=> trans-2,3-Dehydroacyl-[acyl-carrier protein]. (3R)-3-Hydroxyacyl-[acyl-carrier protein] <=> trans-2,3-Dehydroacyl-[acyl-carrier protein] + H2O (R10208, EC 4.2.1.59). Catalysed by 3-hydroxyacyl-[acyl-carrier protein] dehydratase / trans-2-decenoyl-[acyl-carrier protein] isomerase: fabA.
- Carbamate <=> Carbamoyl phosphate. ATP + Carbamate <=> ADP + Carbamoyl phosphate (R01395, EC 6.3.5.5). Catalysed by carbamoyl-phosphate synthase large subunit: carB.
- Glutaminyl-tRNA <=> L-Glutamyl-tRNA(Gln). Glutaminyl-tRNA + L-Glutamate + Orthophosphate + ADP <=> L-Glutamyl-tRNA(Gln) + L-Glutamine + ATP + H2O (R03905, EC 6.3.5.7). Catalysed by aspartyl-tRNA(Asn)/glutamyl-tRNA(Gln) amidotransferase subunit B: gatB (N4R57_08105); aspartyl-tRNA(Asn)/glutamyl-tRNA(Gln) amidotransferase subunit C: gatC (N4R57_18575).
- gamma-L-Glutamyl-L-2-aminobutyrate <=> Ophthalmate. ATP + gamma-L-Glutamyl-L-2-aminobutyrate + Glycine <=> ADP + Orthophosphate + Ophthalmate (R10994, EC 6.3.2.3). Catalysed by glutathione synthase: gshB.
- Acyl-[acyl-carrier protein] + Malonyl-[acyl-carrier protein] <=> 3-Oxoacyl-[acyl-carrier protein] + CO2 + Acyl-carrier protein (R02768, EC 2.3.1.179, 2.3.1.41). Catalysed by 3-oxoacyl-[acyl-carrier-protein] synthase I: fabB; 3-oxoacyl-[acyl-carrier-protein] synthase II: fabF.

## Other genes on the map
- ccoO (N4R57_19420): cytochrome c oxidase cbb3-type subunit II [K00405]
- petB (N4R57_01465): ubiquinol-cytochrome c reductase cytochrome b subunit [K00412]
- atpA (N4R57_02435): F-type H+/Na+-transporting ATPase subunit alpha [K02111; EC 7.1.2.2, 7.2.2.1]
- atpD (N4R57_02445): F-type H+/Na+-transporting ATPase subunit beta [K02112; EC 7.1.2.2, 7.2.2.1]

## Modules complete in this genome
- De novo purine biosynthesis, PRPP + glutamine => IMP (M00048)
- Cytochrome c oxidase, cbb3-type (M00156)
- NADH:quinone oxidoreductase, prokaryotes (M00144)
- Cytochrome bc1 complex respiratory unit (M00151)
- Isoleucine biosynthesis, threonine => 2-oxobutanoate => isoleucine (M00570)
- Proline degradation, proline => glutamate (M00970)
